Pyrimidine metabolism in Lacticaseibacillus rhamnosus
Subsystem of Lactobacillus rhamnosus strain Lrh43 (Tjmoutinho/Lactobacillus), a genome-scale metabolic model of Lacticaseibacillus rhamnosus. It holds 45 reactions and 48 genes.
The model file names no subsystems; reactions are grouped by the subsystem or pathway that their identifiers have in BiGG, VMH, KEGG or MetaCyc, so a group may be only a fragment of its pathway.

reaction | equation | compartment | EC | gene rule | PMID
ATP:CMP phosphotransferase | ATP + CMP + H+ ⇌ ADP + CDP | cytosol | 2.7.4.14, 2.7.4.25 | 47715_._175_._peg_._3246 | -
2'-Deoxycytidine diphosphate:oxidized-thioredoxin 2'-oxidoreductase | CDP + trdrd → H2O + dCDP + trdox | cytosol | 1.17.4.1 | (47715_._175_._peg_._2281 or 47715_._175_._peg_._2943) and 47715_._175_._peg_._2942 and 47715_._175_._peg_._3158 | -
ATP:dCDP phosphotransferase | ATP + dCDP ⇌ ADP + dCTP | cytosol | 2.7.4.6 | 47715_._175_._peg_._11 | -
dCTP aminohydrolase (dUMP-forming) | 2 H2O + dCTP ⇌ PPi + NH3 + H+ + dUMP | cytosol | 3.5.4.30 | 47715_._175_._peg_._679 | -
ATP:deoxyuridine 5'-phosphotransferase | ATP + Deoxyuridine ⇌ ADP + H+ + dUMP | cytosol | 2.7.1.21 | 47715_._175_._peg_._414 | -
ATP:dUMP phosphotransferase | ATP + H+ + dUMP ⇌ ADP + dUDP | cytosol | 2.7.4.4, 2.7.4.9 | 47715_._175_._peg_._1781 or 47715_._175_._peg_._2262 | -
ATP:dUDP phosphotransferase | ATP + dUDP ⇌ ADP + dUTP | cytosol | 2.7.4.6 | 47715_._175_._peg_._11 | -
dUTP nucleotidohydrolase | H2O + dUTP → PPi + 2 H+ + dUMP | cytosol | 3.6.1.19, 3.6.1.23 | 47715_._175_._peg_._3021 or 47715_._175_._peg_._2590 | -
5,10-Methylenetetrahydrofolate:dUMP C-methyltransferase | 5-10-Methylenetetrahydrofolate + dUMP → dTMP + Dihydrofolate | cytosol | 2.1.1.45 | 47715_._175_._peg_._1499 or 47715_._175_._peg_._1500 | -
ATP:thymidine 5'-phosphotransferase | ATP + Thymidine ⇌ ADP + H+ + dTMP | cytosol | 2.7.1.21 | 47715_._175_._peg_._414 | -
ATP:dTMP phosphotransferase | ATP + H+ + dTMP ⇌ ADP + dTDP | cytosol | 2.7.4.12, 2.7.4.13, 2.7.4.9 | 47715_._175_._peg_._1069 or 47715_._175_._peg_._2039 | -
ATP:dTDP phosphotransferase | ATP + dTDP ⇌ ADP + TTP | cytosol | 2.7.4.6 | 47715_._175_._peg_._11 | -
ATP:dCMP phosphotransferase | ATP + H+ + dCMP ⇌ ADP + dCDP | cytosol | 2.7.4.14, 2.7.4.25 | 47715_._175_._peg_._3246 | -
NADPH:oxidized-thioredoxin oxidoreductase | NADPH + H+ + trdox ⇌ NADP + trdrd | cytosol | 1.6.4.5, 1.8.1.9 | 47715_._175_._peg_._3346 or 47715_._175_._peg_._372 or 47715_._175_._peg_._373 or 47715_._175_._peg_._966 | -
2'-Deoxyuridine 5'-triphosphate:oxydized-thioredoxin 2'-oxidoreductase | CTP + trdrd → H2O + dCTP + trdox | cytosol | 1.17.4.2 | 47715_._175_._peg_._2687 | -
2'-Deoxyuridine 5'-triphosphate:oxydized-thioredoxin 2'-oxidoreductase | UTP + trdrd → H2O + dUTP + trdox | cytosol | 1.17.4.2 | 47715_._175_._peg_._2687 | -
2'-Deoxyuridine 5'-diphosphate:oxidized-thioredoxin 2'-oxidoreductase | UDP + trdrd → H2O + dUDP + trdox | cytosol | 1.17.4.1 | (47715_._175_._peg_._2281 or 47715_._175_._peg_._2943) and 47715_._175_._peg_._2942 and 47715_._175_._peg_._3158 | -
ATP:CDP phosphotransferase | ATP + CDP ⇌ ADP + CTP | cytosol | 2.7.4.6 | 47715_._175_._peg_._11 | -
UTP:ammonia ligase(ADP-forming) | ATP + NH3 + UTP ⇌ ADP + Phosphate + CTP + 2 H+ | cytosol | 6.3.4.2 | 47715_._175_._peg_._3078 or 47715_._175_._peg_._1514 | -
dCMP aminohydrolase | H2O + H+ + dCMP → NH3 + dUMP | cytosol | 3.5.4.12 | 47715_._175_._peg_._2053 | -
(S)-Dihydroorotate amidohydrolase | H2O + S-Dihydroorotate ⇌ H+ + N-Carbamoyl-L-aspartate | cytosol | 3.5.2.3 | 47715_._175_._peg_._1006 or 47715_._175_._peg_._657 | -
ITP:cytidine 5'-phosphotransferase | ITP + Cytidine ⇌ CMP + H+ + IDP | cytosol | 2.7.1.48 | 47715_._175_._peg_._3246 | -
ITP:uridine 5'-phosphotransferase | ITP + Uridine ⇌ H+ + IDP + UMP | cytosol | 2.7.1.48 | 47715_._175_._peg_._1477 | -
GTP:uridine 5'-phosphotransferase | GTP + Uridine ⇌ GDP + H+ + UMP | cytosol | 2.7.1.48 | 47715_._175_._peg_._1477 | -
ATP:UMP phosphotransferase | ATP + H+ + UMP ⇌ ADP + UDP | cytosol | 2.7.4.14, 2.7.4.22, 2.7.4.4 | 47715_._175_._peg_._337 or (47715_._175_._peg_._1781 or 47715_._175_._peg_._2262) | -
ATP:uridine 5'-phosphotransferase | ATP + Uridine ⇌ ADP + H+ + UMP | cytosol | 2.7.1.48 | 47715_._175_._peg_._1477 | -
GTP:cytidine 5'-phosphotransferase | GTP + Cytidine ⇌ GDP + CMP + H+ | cytosol | 2.7.1.-, 2.7.1.48 | 47715_._175_._peg_._1477 | -
2',3'-Cyclic CMP 3'-nucleotidohydrolase | H2O + 2',3'-Cyclic CMP → H+ + 3'-CMP | cytosol | 3.1.4.16 | 47715_._175_._peg_._2572 or 47715_._175_._peg_._2573 | -
2',3'-Cyclic UMP 3'-nucleotidohydrolase | H2O + 2',3'-Cyclic UMP → H+ + 3'-UMP | cytosol | 3.1.4.16 | 47715_._175_._peg_._2572 or 47715_._175_._peg_._2573 | -
hydrogen-carbonate:L-glutamine amido-ligase (ADP-forming, carbamate-phosphorylating) | H2O + 2 ATP + L-Glutamine + H2CO3 → 2 ADP + Phosphate + L-Glutamate + 2 H+ + Carbamoylphosphate | cytosol | 6.3.5.5 | (47715_._175_._peg_._1004 or 47715_._175_._peg_._145) and 47715_._175_._peg_._1005 | -
Carbamoyl-phosphate:L-aspartate carbamoyltransferase | L-Aspartate + Carbamoylphosphate → Phosphate + H+ + N-Carbamoyl-L-aspartate | cytosol | 2.1.3.2 | 47715_._175_._peg_._243 | -
ATP:cytidine 5'-phosphotransferase | ATP + Cytidine ⇌ ADP + CMP + H+ | cytosol | 2.7.1.-, 2.7.1.213, 2.7.1.48 | 47715_._175_._peg_._1477 | -
Deoxycytidine aminohydrolase | H2O + H+ + Deoxycytidine → NH3 + Deoxyuridine | cytosol | 3.5.4.14, 3.5.4.5 | 47715_._175_._peg_._679 or 47715_._175_._peg_._862 | -
deoxyuridine:orthophosphate 2-deoxy-D-ribosyltransferase | Phosphate + Deoxyuridine ⇌ Uracil + deoxyribose-1-phosphate | cytosol | 2.4.2.1, 2.4.2.23, 2.4.2.3 | 47715_._175_._peg_._522 or (47715_._175_._peg_._2938 or 47715_._175_._peg_._3039) | -
uracil hydro-lyase (adding D-ribose 5-phosphate;pseudouridine-5'-phosphate-forming) | Uracil + ribose-5-phosphate → H2O + Pseudouridine 5'-phosphate | cytosol | 3.2.-.-, 4.2.1.70 | 47715_._175_._peg_._1279 and 47715_._175_._peg_._1332 and 47715_._175_._peg_._557 | -
UMP:diphosphate phospho-alpha-D-ribosyltransferase | Uracil + PRPP → PPi + H+ + UMP | cytosol | 2.4.2.9 | 47715_._175_._peg_._1023 and 47715_._175_._peg_._541 | -
Uridine:phosphate alpha-D-ribosyltransferase | Phosphate + Uridine ⇌ Uracil + Ribose 1-phosphate | cytosol | 2.4.2.2, 2.4.2.3 | (47715_._175_._peg_._2938 or 47715_._175_._peg_._3039) or 47715_._175_._peg_._2957 | -
Cytidine:orthophosphate alpha-D-ribosyltransferase | Phosphate + Cytidine ⇌ Cytosine + Ribose 1-phosphate | cytosol | 2.4.2.2 | 47715_._175_._peg_._2938 or 47715_._175_._peg_._3039 | -
(S)-dihydroorotate:fumarate oxidoreductase | O2 + S-Dihydroorotate → H2O2 + Orotate | cytosol | 1.3.3.1, 1.3.98.1 | 47715_._175_._peg_._2992 | -
Orotidine-5'-phosphate:diphosphate phospho-alpha-D-ribosyl-transferase | PRPP + Orotate → PPi + H+ + Orotidylic acid | cytosol | 2.4.2.10 | 47715_._175_._peg_._746 or 47715_._175_._peg_._2545 | -
orotidine-5'-phosphate carboxy-lyase (UMP-forming) | H+ + Orotidylic acid → CO2 + UMP | cytosol | 4.1.1.23 | 47715_._175_._peg_._745 | -
Cytidine aminohydrolase | H2O + H+ + Cytidine → NH3 + Uridine | cytosol | 3.5.4.5 | 47715_._175_._peg_._679 or 47715_._175_._peg_._862 | -
ATP:UDP phosphotransferase | ATP + UDP ⇌ ADP + UTP | cytosol | 2.7.4.6 | 47715_._175_._peg_._11 | -
UTP:L-glutamine amido-ligase (ADP-forming) | H2O + ATP + L-Glutamine + UTP → ADP + Phosphate + L-Glutamate + CTP + 2 H+ | cytosol | 6.3.4.2 | 47715_._175_._peg_._3078 or 47715_._175_._peg_._1514 | -
UTP:cytidine 5'-phosphotransferase | UTP + Cytidine ⇌ UDP + CMP + H+ | cytosol | 2.7.1.48 | 47715_._175_._peg_._1477 | -